# Degradation of aromatic compounds - Sellimonas intestinalis
KEGG pathway sint01220
Organism: Sellimonas intestinalis (Prokaryotes > Bacteria > Clostridia > Sellimonas)
Projected from a reference pathway through KEGG orthologs, so not all of it need apply to this organism.
Class: Pathway map

[Reactions]
  Acetaldehyde => Acetyl-CoA. Acetaldehyde + CoA + NAD+ <=> Acetyl-CoA + NADH + H+ (R00228, EC 1.2.1.10). Catalysed by acetaldehyde dehydrogenase / alcohol dehydrogenase: adhE (K5I26_00195).
  2-Carboxy-2,5-dihydro-5-oxofuran-2-acetate => 2-Oxo-2,3-dihydrofuran-5-acetate. 2-Carboxy-2,5-dihydro-5-oxofuran-2-acetate <=> 2-Oxo-2,3-dihydrofuran-5-acetate + CO2 (R03470, EC 4.1.1.44). Catalysed by 4-carboxymuconolactone decarboxylase: K5I26_04420.
  1-Hydroxymethylnaphthalene => 1-Naphthaldehyde. 1-Hydroxymethylnaphthalene + NAD+ <=> 1-Naphthaldehyde + NADH + H+ (R06917, EC 1.1.1.1). Catalysed by acetaldehyde dehydrogenase / alcohol dehydrogenase: adhE.
  (2-Naphthyl)methanol => 2-Naphthaldehyde. (2-Naphthyl)methanol + NAD+ <=> 2-Naphthaldehyde + NADH + H+ (R06927, EC 1.1.1.1). Catalysed by acetaldehyde dehydrogenase / alcohol dehydrogenase: adhE.
